One subsystem of SRR9274778.asm1 (Gibbons-Lab/2021_microbiome_course_data), a genome-scale metabolic model of an organism or community that the file does not name: 3 reactions and 4 genes.
The model file names no subsystems; reactions are grouped by the subsystem or pathway that their identifiers have in BiGG, VMH, KEGG or MetaCyc, so a group may be only a fragment of its pathway.

1. Dihydrofolate reductase (NAD+), EC 1.5.1.3
   7,8-Dihydrofolate + H+ + Nicotinamide adenine dinucleotide - reduced → Nicotinamide adenine dinucleotide + 5,6,7,8-Tetrahydrofolate  (cytosol)
   Genes: k141_131_268
   KEGG R00936; MetaNetX MNXR97402

2. Glycine cleavage complex, EC 2.1.2.10
   S Aminomethyldihydrolipoylprotein CH6NS2X + 5,6,7,8-Tetrahydrofolate → Dihydrolipolprotein H2S2X + 5,10-Methylenetetrahydrofolate + Ammonium  (cytosol)
   Genes: k141_133_58 or (k141_133_58 and k141_88_14)
   KEGG R04125; MetaNetX MNXR100068

3. FGFT_1
   N1-(5-Phospho-D-ribosyl)glycinamide + H2O + 5,10-Methenyltetrahydrofolate → N2-Formyl-N1-(5-phospho-D-ribosyl)glycinamide + 2 H+ + 5,6,7,8-Tetrahydrofolate  (cytosol)
   Genes: k141_221_164

Genes: k141_131_268, k141_221_164, k141_133_58, k141_88_14

Subsystem: One carbon pool by folate